Cardiolipin Biosynthesis CL(i-12:0/15:0/i-17:0/22:0) (SMP0311689)

Organism: Mus musculus
Category: Metabolite Pathway / Metabolic

Reactions among these elements
1. Dihydroxyacetone phosphate + NADH => Glycerol 3-phosphate + NAD; enzyme: Glycerol-3-phosphate dehydrogenase [NAD(+)], cytoplasmic (Gpd1)
2. Isododecanoyl-CoA + Glycerol 3-phosphate => Coenzyme A + LysoPA(i-12:0/0:0); enzyme: Glycerol-3-phosphate acyltransferase

Proteins
Glycerol-3-phosphate dehydrogenase [NAD(+)], cytoplasmic (Gpd1, P13707); Glycerol-3-phosphate dehydrogenase [NAD(+)], cytoplasmic (Gpd1, Q5DTS5); 1-Acyl-sn-glycerol-3-phosphate acyltransferase epsilon (Agpat5, Q9D1E8); 1-acyl-sn-glycerol-3-phosphate acyltransferase epsilon (Agpat5, Q8CGN6); Phosphatidate cytidylyltransferase 2 (Cds2, Q99L43); Phosphatidate cytidylyltransferase 2 (Cds2, Q6NSU1); CDP-diacylglycerol--glycerol-3-phosphate 3-phosphatidyltransferase, mitochondrial (Pgs1, Q8BHF7); CDP-diacylglycerol--glycerol-3-phosphate 3-phosphatidyltransferase, mitochondrial (Pgs1, Q8R4R7); Phosphatidylglycerophosphatase and protein-tyrosine phosphatase 1 (Ptpmt1, Q66GT5); Phosphatidylglycerophosphatase and protein-tyrosine phosphatase 1 (Ptpmt1, Q9D622); Glycerol-3-phosphate acyltransferase; Cardiolipin synthase

Genes in the diagram
Gpam, Crls1

Metabolites
Coenzyme A; Cytidine monophosphate; Cytidine triphosphate; Dihydroxyacetone phosphate; Glycerol 3-phosphate; Hydrogen Ion; Isododecanoyl-CoA; LysoPA(i-12:0/0:0); NAD; NADH; Pentadecanoyl-CoA; PG(16:0/16:0); Phosphate; Pyrophosphate; Water

Summary
Cardiolipin (CL) is an important component of the inner mitochondrial membrane where it constitutes about 20% of the total lipid composition. It is essential for the optimal function of numerous enzymes that are involved in mitochondrial energy metabolism (Wikipedia). Cardiolipin biosynthesis occurs mainly in the mitochondria, but there also exists an alternative synthesis route for CDP-diacylglycerol that takes place in the endoplasmic reticulum. This second route may supplement this pathway. All membrane-localized enzymes are coloured dark green in the image. First, dihydroxyacetone phosphate (or glycerone phosphate) from glycolysis is used by the cytosolic enzyme glycerol-3-phosphate dehydrogenase [NAD(+)] to synthesize sn-glycerol 3-phosphate. Second, the mitochondrial outer membrane enzyme glycerol-3-phosphate acyltransferase esterifies an acyl-group to the sn-1 position of sn-glycerol 3-phosphate to form 1-acyl-sn-glycerol 3-phosphate (lysophosphatidic acid or LPA). Third, the enzyme 1-acyl-sn-glycerol-3-phosphate acyltransferase converts LPA into phosphatidic acid (PA or 1,2-diacyl-sn-glycerol 3-phosphate) by esterifying an acyl-group to the sn-2 position of the glycerol backbone. PA is then transferred to the inner mitochondrial membrane to continue cardiolipin synthesis. Fourth, magnesium-dependent phosphatidate cytidylyltransferase catalyzes the conversion of PA into CDP-diacylglycerol. Fifth, CDP-diacylglycerol--glycerol-3-phosphate 3-phosphatidyltransferase synthesizes phosphatidylglycerophosphate (PGP). Sixth, phosphatidylglycerophosphatase and protein-tyrosine phosphatase dephosphorylates PGP to form phosphatidylglycerol (PG). Last, cardiolipin synthase catalyzes the synthesis of cardiolipin by transferring a phosphatidyl group from a second CDP-diacylglycerol to PG. It requires a divalent metal cation cofactor.

References
PMID 3027100, PMID 3755721, PMID 3015943, PMID 1721057, PMID 16682971, PMID 16141072